AGORA2 Staphylococcus aureus M1119: Glyoxylate and dicarboxylate metabolism
Organism: Staphylococcus aureus M1119
7 reactions and 9 genes.

1. Formate Dehydrogenase, EC 1.2.1.2
   Formate + NAD+ → CO2 + NADH  (cytosol)
   Genes: U5U_RS04635 or U5U_RS07440 or U5U_RS04495

2. Glycoaldehyde:CO2 ligase, EC 4.1.1.40
   CO2 + glycolaldehyde → H+ + 3-hydroxypyruvate  (cytosol)

3. glu-L[c]:ferredoxin oxidoreductase (transaminating), EC 1.4.7.1
   Oxidized ferredoxin + 2 L-glutamate ⇌ 2-Oxoglutarate + Reduced ferredoxin + L-glutamine  (cytosol)
   Genes: U5U_RS05375

4. Glyoxylate Oxidase
   glyoxylate + H2O + NAD+ → 2 H+ + NADH + oxalate(2-)  (cytosol)
   Genes: U5U_RS17850 or U5U_RS16970

5. Glycolate dehydrogenase (NAD), EC 1.1.1.26
   glyoxylate + H+ + NADH → glycolate + NAD+  (cytosol)
   Genes: (U5U_RS11540 or U5U_RS04610) and (U5U_RS04610 or U5U_RS11540)

6. Glycolate Dehydrogenase (NADP), EC 1.1.1.79
   glyoxylate + H+ + NADPH → glycolate + NADP+  (cytosol)
   Genes: (U5U_RS04610 or U5U_RS11540) and (U5U_RS11540 or U5U_RS04610)

7. Phosphoglycolate Phosphatase, EC 3.1.3.18
   2-phosphonatoglycolate(3-) + H2O → glycolate + phosphate  (cytosol)
   Genes: U5U_RS04690